One subsystem of Path2Models BMID000000140721, a genome-scale metabolic model of Shigella flexneri serotype 5b (strain 8401): 36 reactions and 62 genes.
The model assigns no subsystems; reactions are grouped by the KEGG pathway of their KEGG reaction, so a group may be only a fragment of its pathway. Arrows are two-way because the pipeline did not curate directions.

reaction | equation | compartment | EC | gene rule | PMID
ATP:L-aspartate 4-phosphotransferase | ATP + L-aspartate(1-) ⇌ 4-phosphonato-L-aspartic acid(2-) + ADP | intracellular | 2.7.2.4 | SFV_0001 or SFV_4010 or SFV_4189 or MetaCyc_GHZM_4185_MONOMER | -
L-Aspartate-4-semialdehyde:NADP+ oxidoreductase (phosphorylating) | H(+) + 4-phosphonato-L-aspartic acid(2-) + NADPH ⇌ L-aspartate 4-semialdehyde + NADP(+) + phosphate | intracellular | 1.2.1.11 | SFV_3442 or MetaCyc_GHZM_3438_MONOMER | -
L-Homoserine:NAD+ oxidoreductase | H(+) + NADH(2-) + L-aspartate 4-semialdehyde ⇌ L-homoserine zwitterion + NAD(+) | intracellular | 1.1.1.3 | SFV_0001 or SFV_4010 | -
ATP:L-homoserine O-phosphotransferase | H(+) + O-phosphonato-L-homoserine(2-) + ADP ⇌ ATP + L-homoserine zwitterion | intracellular | 2.7.1.39 | SFV_0002 or MetaCyc_GHZM_2_MONOMER | -
L-homoserine:NADP+ oxidoreductase | H(+) + L-aspartate 4-semialdehyde + NADPH ⇌ L-homoserine zwitterion + NADP(+) | intracellular | 1.1.1.3 | SFV_0001 or SFV_4010 or MetaCyc_GHZM_4006_MONOMER | -
p-Cumic alcohol:NADP+ oxidoreductase | H2O + betaine aldehyde + NADP(+) ⇌ 2 H(+) + betaine + NADPH | intracellular | 1.2.1.8 | SFV_0323 | -
p-cumic alcohol:NAD+ oxidoreductase | H2O + betaine aldehyde + NAD(+) ⇌ 2 H(+) + NADH(2-) + betaine | intracellular | 1.2.1.3, 1.2.1.8 | SFV_0323 or MetaCyc_GHZM_322_MONOMER | -
Trimethylaminoacetate:L-homosysteine S-methyltransferase | homocysteine zwitterion + betaine ⇌ N,N-dimethylglycine zwitterion + L-methionine zwitterion | intracellular | 2.1.1.5 | SFV_3669 or SFV_4090 | -
3-Phospho-D-glycerate:NAD+ 2-oxidoreductase | H(+) + NADH(2-) + 3-phospho-hydroxypyruvate ⇌ 3-phospho-D-glycerate + NAD(+) | intracellular | 1.1.1.95 | SFV_2960 or MetaCyc_GHZM_2956_MONOMER | -
2-Phospho-D-glycerate 2,3-phosphomutase | 3-phospho-D-glycerate ⇌ 2-phospho-D-glycerate | intracellular | 5.4.2.1, 5.4.2.4 | SFV_0585 or SFV_3917 or SFV_4429 or MetaCyc_GHZM_584_MONOMER or MetaCyc_GHZM_3913_MONOMER or MetaCyc_GHZM_4425_MONOMER | -
ATP:(R)-glycerate 2-phosphotransferase | H(+) + 2-phospho-D-glycerate + ADP ⇌ D-glycerate + ATP | intracellular | 2.7.1.165, 2.7.1.31 | MetaCyc_GHZM_3160_MONOMER | -
ATP:(R)-glycerate 3-phosphotransferase | H(+) + 3-phospho-D-glycerate + ADP ⇌ D-glycerate + ATP | intracellular | 2.7.1.31 | SFV_3164 or MetaCyc_GHZM_3160_MONOMER | -
D-Glycerate:NADP+ 2-oxidoreductase | H(+) + 3-hydroxypyruvate + NADPH ⇌ D-glycerate + NADP(+) | intracellular | 1.1.1.79, 1.1.1.81, 1.1.1.92 | MetaCyc_GHZM_3530_MONOMER | -
R08558 | H(+) + betaine aldehyde + NADPH ⇌ NADP(+) + choline | intracellular | 1.1.1.-, 1.1.1.1 | SFV_0322 | -
choline:acceptor 1-oxidoreductase | choline + an oxidized electron acceptor ⇌ AH2 + betaine aldehyde | intracellular | 1.1.99.1 | SFV_0322 or MetaCyc_GHZM_321_MONOMER | -
R08557 | H(+) + NADH(2-) + betaine aldehyde ⇌ NAD(+) + choline | intracellular | 1.1.1.-, 1.1.1.1, 1.1.99.1 | SFV_0322 | -
L-threonine:NAD+ oxidoreductase | 2 H(+) + NADH(2-) + L-2-amino-3-oxobutanoate ⇌ L-threonine zwitterion + NAD(+) | intracellular | 1.1.1.103 | SFV_3912 or MetaCyc_GHZM_3908_MONOMER | -
dihydrolipoylprotein:NAD+ oxidoreductase | H(+) + NADH(2-) + lipoylprotein ⇌ dihydrolipoylprotein + NAD(+) | intracellular | 1.8.1.4 | SFV_0107 | -
S-aminomethyldihydrolipoylprotein:(6S)-tetrahydrofolate aminomethyltransferase (ammonia-forming) | NH4(+) + dihydrolipoylprotein + (6R)-5,10-methylenetetrahydrofolate ⇌ (6S)-5,6,7,8-tetrahydrofolate + S(8)-aminomethyldihydrolipoylprotein | intracellular | 2.1.2.10 | SFV_2953 or SFV_2599 | -
glycine:lipoylprotein oxidoreductase (decarboxylating and acceptor-aminomethylating) | CO(2) + S(8)-aminomethyldihydrolipoylprotein ⇌ glycine + lipoylprotein | intracellular | 1.4.4.2 | SFV_2951 | -
L-Allothreonine acetaldehyde-lyase | glycine + acetaldehyde ⇌ L-allothreonine zwitterion | intracellular | 4.1.2.48, 4.1.2.49, 4.1.2.5 | SFV_0858 | -
5,10-Methylenetetrahydrofolate:glycine hydroxymethyltransferase | (6R)-5,10-methylenetetrahydrofolate + H2O + glycine ⇌ L-serine + (6S)-5,6,7,8-tetrahydrofolate | intracellular | 2.1.2.1 | SFV_2599 or SFV_2953 or MetaCyc_GHZM_857_MONOMER or MetaCyc_GHZM_2595_MONOMER | -
O-phospho-L-serine phosphohydrolase | H2O + O-phospho-L-serine ⇌ L-serine + phosphate | intracellular | 3.1.3.2, 3.1.3.26, 3.1.3.3, 3.1.3.8 | SFV_4422 or MetaCyc_GHZM_4418_MONOMER | -
L-serine ammonia-lyase | NH4(+) + pyruvate ⇌ L-serine | intracellular | 4.2.1.13, 4.3.1.15, 4.3.1.17, 4.3.1.19 | SFV_1415 or SFV_2876 or SFV_3153 or SFV_3158 or SFV_3730 or MetaCyc_GHZM_1413_MONOMER or MetaCyc_GHZM_2872_MONOMER or MetaCyc_GHZM_3149_MONOMER | -
CDP-diacylglycerol:L-serine 3-phosphatidyltransferase | H(+) + CMP + 3-sn-phosphatidyl-L-serine ⇌ a CDP-diacylglycerol + L-serine | intracellular | 2.7.8.8 | SFV_2648 or MetaCyc_GHZM_2644_MONOMER | -
L-serine hydro-lyase [adding 1-C-(indol-3-yl)glycerol 3-phosphate; L-tryptophan and glyceraldehyde-3-phosphate-forming] | H2O + D-glyceraldehyde 3-phosphate + L-tryptophan zwitterion ⇌ L-serine + (1S,2R)-1-C-(indol-3-yl)glycerol 3-phosphate(2-) | intracellular | 4.2.1.20 | SFV_1274 or SFV_1275 or MetaCyc_GHZM_1273_MONOMER or MetaCyc_GHZM_1274_MONOMER | -
L-Serine:glyoxylate aminotransferase | L-serine + glyoxylate ⇌ glycine + 3-hydroxypyruvate | intracellular | 2.6.1.45 | SFV_2599 | -
L-threonine acetaldehyde-lyase (glycine-forming) | glycine + acetaldehyde ⇌ L-threonine zwitterion | intracellular | 4.1.2.48, 4.1.2.5 | SFV_0858 or MetaCyc_GHZM_857_MONOMER | -
L-threonine ammonia-lyase (2-oxobutanoate-forming) | NH4(+) + 2-oxobutanoate ⇌ L-threonine zwitterion | intracellular | 4.3.1.19 | SFV_3158 or SFV_3730 or MetaCyc_GHZM_2872_MONOMER or MetaCyc_GHZM_3154_MONOMER or MetaCyc_GHZM_3726_MONOMER | -
O-phospho-L-homoserine phosphate-lyase (adding water;L-threonine-forming) | O-phosphonato-L-homoserine(2-) + H2O ⇌ L-threonine zwitterion + phosphate | intracellular | 4.2.3.1, 4.2.99.2 | SFV_0003 or MetaCyc_GHZM_3_MONOMER | -
Acetyl-CoA:glycine C-acetyltransferase | H(+) + CoA + L-2-amino-3-oxobutanoate ⇌ acetyl-CoA(4-) + glycine | intracellular | 2.3.1.29, 2.3.1.37 | SFV_3911 or MetaCyc_GHZM_3907_MONOMER | -
L-serine hydro-lyase (adding homocysteine; L-cystathionine-forming) | H2O + L-cystathionine dizwitterion ⇌ homocysteine zwitterion + L-serine | intracellular | 4.2.1.22 | MetaCyc_GHZM_2462_MONOMER | -
3-Phosphoserine:2-oxoglutarate aminotransferase | 2-oxoglutarate + O-phospho-L-serine ⇌ 3-phospho-hydroxypyruvate + L-glutamate | intracellular | 2.6.1.52 | SFV_0907 or MetaCyc_GHZM_906_MONOMER | -
L-cystathionine cysteine-lyase (deaminating; 2-oxobutanoate-forming) | H2O + L-cystathionine dizwitterion ⇌ NH4(+) + 2-oxobutanoate + L-cysteine zwitterion | intracellular | 4.4.1.1 | MetaCyc_GHZM_2462_MONOMER | -
D-serine ammonia-lyase | NH4(+) + pyruvate ⇌ D-serine zwitterion | intracellular | 4.3.1.18 | SFV_2425 or MetaCyc_GHZM_2421_MONOMER | -
aminoacetone:oxygen oxidoreductase(deaminating) | NH4(+) + hydrogen peroxide + methylglyoxal ⇌ ammonioacetone + H2O + dioxygen | intracellular | 1.4.3.21, 1.4.3.4 | - | -

Subsystem: Glycine, serine and threonine metabolism